One subsystem of AGORA2 Streptococcus pneumoniae GA49194, a genome-scale metabolic model of Streptococcus pneumoniae GA49194, version 2.01: 5 reactions and 3 genes.

- Chloramphenicol + proton + Nicotinamide adenine dinucleotide phosphate - reduced <=> Water + Nicotinamide adenine dinucleotide phosphate + Nitrosochloramphenicol in the cytosol. Chloramphenicol Microbiota nitroreduction, encoded by 760852.3.602.peg.
- Clonazepam + 3 proton + 3 Nicotinamide adenine dinucleotide phosphate - reduced <=> 7-Aminoclonazepam + 2 Water + 3 Nicotinamide adenine dinucleotide phosphate in the cytosol. Clonazepam Microbiota nitroreduction, encoded by 760852.3.602.peg.
- Gemcitabine + Water + proton => 2,2-Difluorodeoxyuridine + Ammonium in the cytosol. Cytidine Deaminase (Gemcitabine), encoded by 760852.3.808.peg.
- Water + Lactulose => D-Fructose + D-Galactose in the extracellular space. B-Galactosidase (Lactulose), Extracellular, encoded by 760852.3.629_8.peg.
- 3 proton + 3 Nicotinamide adenine dinucleotide phosphate - reduced + Nitrazepam, Benzalin, Neozepam <=> 7-Amino Nitrozepam + 2 Water + 3 Nicotinamide adenine dinucleotide phosphate in the cytosol. Nitrazepam Microbiota nitroreduction, encoded by 760852.3.602.peg.

Genes: 760852.3.602.peg, 760852.3.808.peg, 760852.3.629_8.peg

Subsystem: Drug metabolism